Pantothenate and CoA biosynthesis in Pseudothermotoga thermarum DSM 5069
Subsystem of KBase model GCF_000217815.1, a genome-scale metabolic model of Pseudothermotoga thermarum DSM 5069. It holds 11 reactions and 7 genes.
The model file names no subsystems; reactions are grouped by the subsystem or pathway that their identifiers have in BiGG, VMH, KEGG or MetaCyc, so a group may be only a fragment of its pathway.

1. ATP:pantothenate 4'-phosphotransferase, EC 2.7.1.33
   ATP + PAN <-> ADP + H+ + 4-phosphopantothenate  (cytosol)
   Genes: THETH_RS03085

2. (R)-4'-Phosphopantothenate:L-cysteine ligase, EC 6.3.2.5
   CTP + L-Cysteine + 4-phosphopantothenate -> PPi + CMP + 2 H+ + (R)-4'-Phosphopantothenoyl-L-cysteine  (cytosol)
   Genes: THETH_RS00305

3. N-[(R)-4'-Phosphopantothenoyl]-L-cysteine carboxy-lyase, EC 4.1.1.36
   H+ + (R)-4'-Phosphopantothenoyl-L-cysteine -> CO2 + Phosphopantetheine  (cytosol)
   Genes: THETH_RS00305

4. ATP:pantetheine-4'-phosphate adenylyltransferase, EC 2.7.7.3
   ATP + Phosphopantetheine <-> PPi + Dephospho-CoA  (cytosol)
   Genes: THETH_RS04270

5. ATP:dephospho-CoA 3'-phosphotransferase, EC 2.7.1.24
   ATP + Dephospho-CoA -> ADP + CoA + H+  (cytosol)
   Genes: THETH_RS01680

6. [Acyl-carrier-protein] 4'-pantetheine-phosphohydrolase, EC 3.1.4.14
   2 H+ + Phosphopantetheine + apo-ACP -> H2O + ACP  (cytosol)

7. (R)-4'-Phosphopantothenate:L-cysteine ligase, EC 6.3.2.5, 6.3.2.51
   ATP + L-Cysteine + 4-phosphopantothenate -> PPi + AMP + 2 H+ + (R)-4'-Phosphopantothenoyl-L-cysteine  (cytosol)
   Genes: THETH_RS00305

8. (R)-Pantoate:NADP+ 2-oxidoreductase, EC 1.1.1.169
   NADP + Pantoate <-> NADPH + H+ + 2-Dehydropantoate  (cytosol)
   Genes: THETH_RS00990

9. 5,10-Methylenetetrahydrofolate:3-methyl-2-oxobutanoate hydroxymethyltransferase, EC 2.1.2.11
   H2O + 3-Methyl-2-oxobutanoate + 5-10-Methylenetetrahydrofolate <-> Tetrahydrofolate + 2-Dehydropantoate  (cytosol)
   Genes: THETH_RS04095

10. 2,3-Dihydroxy-3-methylbutanoate:NADP+ oxidoreductase (isomerizing), EC 1.1.1.86
   NADPH + H+ + ALCTT <-> NADP + 2,3-Dihydroxy-isovalerate  (cytosol)
   Genes: THETH_RS00990

11. 2,3-Dihydroxy-3-methylbutanoate hydro-lyase, EC 4.2.1.9
   2,3-Dihydroxy-isovalerate -> H2O + 3-Methyl-2-oxobutanoate  (cytosol)
   Genes: THETH_RS00985